G2R14 (sirno/niche_expansion_data): Glyoxylate and dicarboxylate metabolism
Organism: an organism or community that the file does not name
4 reactions and 5 genes.
The model file names no subsystems; reactions are grouped by the subsystem or pathway that their identifiers have in BiGG, VMH, KEGG or MetaCyc, so a group may be only a fragment of its pathway.

1. Glycolate oxidase (GLYCTO1), EC 1.1.3.15
   Glycolate + O2 → Glyoxylate + Hydrogen peroxide  (cytosol)
   Genes: SEED_fig_6666666_304744_peg_726

2. Glyoxylate oxidase (GLXO1)
   Glyoxylate + H2O + NAD+ → 2 H+ + NADH + Oxalate  (cytosol)
   Genes: SEED_fig_6666666_304744_peg_2337 or SEED_fig_6666666_304744_peg_4164

3. Serine-glyoxilate aminotransferase (SPT_syn), EC 2.6.1.45
   Glyoxylate + L-Serine ⇌ Glycine + Hydroxypyruvate  (cytosol)
   Genes: SEED_fig_6666666_304744_peg_203

4. Glycine oxidase (GLYO1), EC 1.4.3.19, 1.4.3.3
   Glycine + H2O + O2 → Glyoxylate + Hydrogen peroxide + Ammonium  (cytosol)
   Genes: SEED_fig_6666666_304744_peg_3668

Genes: SEED_fig_6666666_304744_peg_2337, SEED_fig_6666666_304744_peg_4164, SEED_fig_6666666_304744_peg_726, SEED_fig_6666666_304744_peg_3668, SEED_fig_6666666_304744_peg_203